Path2Models BMID000000142573: Lysine biosynthesis
Organism: Faecalibacterium prausnitzii L2-6
14 reactions and 12 genes.
The model assigns no subsystems; reactions are grouped by the KEGG pathway of their KEGG reaction, so a group may be only a fragment of its pathway. Arrows are two-way because the pipeline did not curate directions.

reaction | equation | compartment | EC | gene rule | PMID
ATP:L-aspartate 4-phosphotransferase | ATP + L-aspartate(1-) <=> 4-phosphonato-L-aspartic acid(2-) + ADP | intracellular | 2.7.2.4 | FP2_05710 | -
L-Aspartate-4-semialdehyde:NADP+ oxidoreductase (phosphorylating) | H(+) + 4-phosphonato-L-aspartic acid(2-) + NADPH <=> L-aspartate 4-semialdehyde + NADP(+) + phosphate | intracellular | 1.2.1.11 | FP2_07870 | -
L-Homoserine:NAD+ oxidoreductase | H(+) + NADH(2-) + L-aspartate 4-semialdehyde <=> L-homoserine zwitterion + NAD(+) | intracellular | 1.1.1.3 | FP2_05690 | -
L-homoserine:NADP+ oxidoreductase | H(+) + L-aspartate 4-semialdehyde + NADPH <=> L-homoserine zwitterion + NADP(+) | intracellular | 1.1.1.3 | FP2_05690 | -
2,3,4,5-Tetrahydrodipicolinate:NADP+ oxidoreductase | H(+) + NADPH + (S)-2,3-dihydrodipicolinate <=> (S)-2,3,4,5-tetrahydrodipicolinate(2-) + NADP(+) | intracellular | 1.3.1.26 | FP2_07850 | -
LL-2,6-diaminoheptanedioate:2-oxoglutarate aminotransferase | H(+) + H2O + (S)-2,3,4,5-tetrahydrodipicolinate(2-) + L-glutamate <=> 2-oxoglutarate + (2S,6S)-2,6-diaminopimelic acid dizwitterion | intracellular | 2.6.1.83 | FP2_15790 | -
N-Succinyl-LL-2,6-diaminoheptanedioate amidohydrolase | succinate(2-) + (2S,6S)-2,6-diaminopimelic acid dizwitterion <=> N-(3-carboxylatopropionyl)-LL-2,6-diaminopimelate(2-) + H2O | intracellular | 3.5.1.18 | FP2_15330 | -
N-Succinyl-L-2,6-diaminoheptanedioate:2-oxoglutarate amino-transferase | L-2-succinylamino-6-oxoheptanedioate(3-) + L-glutamate <=> N-(3-carboxylatopropionyl)-LL-2,6-diaminopimelate(2-) + 2-oxoglutarate | intracellular | 2.6.1.17 | FP2_28160 | -
LL-2,6-Diaminoheptanedioate 2-epimerase | (2S,6S)-2,6-diaminopimelic acid dizwitterion <=> meso-2,6-diaminopimelic acid dizwitterion | intracellular | 5.1.1.7 | FP2_15800 | -
meso-2,6-diaminoheptanedioate carboxy-lyase (L-lysine-forming) | H(+) + meso-2,6-diaminopimelic acid dizwitterion <=> CO(2) + L-lysinium(1+) | intracellular | 4.1.1.20 | FP2_19340 | -
UDP-N-acetylmuramoyl-L-alanyl-D-glutamate:(L)-meso-2,6-diaminoheptanedioate gamma-ligase (ADP-forming) | H(+) + UDP-N-acetylmuramoyl-L-alanyl-D-gamma-glutamyl-meso-2,6-diaminoheptanedioate(4-) + ADP + phosphate <=> ATP + meso-2,6-diaminopimelic acid dizwitterion + UDP-N-acetylmuramoyl-L-alanyl-D-glutamate(4-) | intracellular | 6.3.2.13 | FP2_25210 | -
2,3,4,5-Tetrahydrodipicolinate:NAD+ oxidoreductase | H(+) + NADH(2-) + (S)-2,3-dihydrodipicolinate <=> (S)-2,3,4,5-tetrahydrodipicolinate(2-) + NAD(+) | intracellular | 1.3.1.26 | FP2_07850 | -
L-aspartate-4-semialdehyde hydro-lyase [adding pyruvate and cyclizing; (2S,4S)-4-hydroxy-2,3,4,5-tetrahydrodipicolinate-forming] | pyruvate + L-aspartate 4-semialdehyde <=> H(+) + H2O + (4S)-4-hydroxy-2,3,4,5-tetrahydro-(2S)-dipicolinate | intracellular | 4.3.3.-, 4.3.3.7 | FP2_07860 | -
UDP-N-acetylmuramoyl-L-alanyl-D-glutamyl-meso-2,6-diaminoheptanedioate:D-alanyl-D-alanine ligase(ADP-forming) | H(+) + UDP-N-acetylmuramoyl-L-alanyl-D-glutamyl-6-carboxy-L-lysyl-D-alanyl-D-alanine + ADP + phosphate <=> UDP-N-acetylmuramoyl-L-alanyl-D-gamma-glutamyl-meso-2,6-diaminoheptanedioate(4-) + ATP + D-alanyl-D-alanine | intracellular | 6.3.2.10, 6.3.2.15 | FP2_25160 | -